filtered-Reactions.tbl (DriesClose/Validation-PaRMMoSaHN): palmitoleate biosynthesis I (from (5Z)-dodec-5-enoate)
Organism: an organism or community that the file does not name
30 reactions and 3 genes.

1. (3R)-3-Hydroxypalmitoyl-[acyl-carrier-protein]:NADP+ oxidoreductase, EC 1.1.1.100
   NADP + R-3-hydroxypalmitoyl-acyl-carrierprotein- ⇌ H+ + NADPH + 3-oxohexadecanoyl-acp  (cytosol)
   Genes: NOEMGP_14435

2. (3R)-3-Hydroxyhexanoyl-[acyl-carrier-protein]:NADP+ oxidoreductase, EC 1.1.1.100
   NADP + D-3-Hydroxyhexanoyl-[acp] ⇌ H+ + NADPH + 3-Oxohexanoyl-[acp]  (cytosol)
   Genes: NOEMGP_14435

3. (3R)-3-Hydroxybutanoyl-[acyl-carrier protein]:NADP+ oxidoreductase, EC 1.1.1.100
   NADP + (R)-3-Hydroxybutanoyl-[acyl-carrier protein] ⇌ H+ + NADPH + Acetoacetyl-ACP  (cytosol)
   Genes: NOEMGP_14435

4. (3R)-3-Hydroxydodecanoyl-[acyl-carrier-protein]:NADP+ oxidoreductase, EC 1.1.1.100
   NADP + D-3-Hydroxydodecanoyl-[acp] ⇌ H+ + NADPH + 3-oxododecanoyl-acp  (cytosol)
   Genes: NOEMGP_14435

5. (3R)-3-Hydroxyoctanoyl-[acyl-carrier-protein]:NADP+ oxidoreductase, EC 1.1.1.100
   NADP + (R)-3-Hydroxyoctanoyl-[acyl-carrier protein] ⇌ H+ + NADPH + 3-oxooctanoyl-acp  (cytosol)
   Genes: NOEMGP_14435

6. (3R)-3-Hydroxytetradecanoyl-[acyl-carrier-protein]:NADP+ oxidoreductase, EC 1.1.1.100
   NADP + HMA ⇌ H+ + NADPH + 3-oxotetradecanoyl-acp  (cytosol)
   Genes: NOEMGP_14435

7. Octanoyl-[acyl-carrier protein]:malonyl-[acyl-carrier-protein] C-acyltransferase (decarboxylating), EC 2.3.1.179, 2.3.1.41
   H+ + Octanoyl-ACP + Malonyl-acyl-carrierprotein- → CO2 + 3-oxodecanoyl-acp + ACP  (cytosol)
   Genes: NOEMGP_14415 or NOEMGP_14440

8. (3R)-3-Hydroxydecanoyl-[acyl-carrier-protein]:NADP+ oxidoreductase, EC 1.1.1.100
   H+ + NADPH + 3-oxodecanoyl-acp → NADP + (R)-3-Hydroxydecanoyl-[acyl-carrier protein]  (cytosol)
   Genes: NOEMGP_14435

9. Tetradecanoyl-[acyl-carrier protein]:malonyl-[acyl-carrier-protein] C-acyltransferase (decarboxylating), EC 2.3.1.179, 2.3.1.41
   H+ + Malonyl-acyl-carrierprotein- + Myristoyl-ACP → CO2 + 3-oxohexadecanoyl-acp + ACP  (cytosol)
   Genes: NOEMGP_14415 or NOEMGP_14440

10. dodecanoyl-[acyl-carrier-protein]:malonyl-[acyl-carrier-protein] C-acyltransferase (decarboxylating), EC 2.3.1.179, 2.3.1.41
   H+ + Malonyl-acyl-carrierprotein- + Dodecanoyl-ACP → CO2 + 3-oxotetradecanoyl-acp + ACP  (cytosol)
   Genes: NOEMGP_14415 or NOEMGP_14440

11. butyryl-[acyl-carrier protein]:malonyl-[acyl-carrier-protein] C-acyltransferase (decarboxylating), EC 2.3.1.179, 2.3.1.41
   H+ + Malonyl-acyl-carrierprotein- + Butyryl-ACP → CO2 + 3-Oxohexanoyl-[acp] + ACP  (cytosol)
   Genes: NOEMGP_14415 or NOEMGP_14440

12. Decanoyl-[acyl-carrier protein]:malonyl-[acyl-carrier-protein] C-acyltransferase (decarboxylating), EC 2.3.1.179, 2.3.1.41
   H+ + Malonyl-acyl-carrierprotein- + Decanoyl-ACP → CO2 + 3-oxododecanoyl-acp + ACP  (cytosol)
   Genes: NOEMGP_14415 or NOEMGP_14440

13. hexanoyl-[acyl-carrier protein]:malonyl-[acyl-carrier-protein] C-acyltransferase (decarboxylating), EC 2.3.1.179, 2.3.1.41
   H+ + Malonyl-acyl-carrierprotein- + Hexanoyl-ACP → CO2 + 3-oxooctanoyl-acp + ACP  (cytosol)
   Genes: NOEMGP_14415 or NOEMGP_14440

14. 3-oxoacyl-[acyl-carrier-protein] synthase (n-C12:1), EC 2.3.1.179, 2.3.1.41
   H+ + Malonyl-acyl-carrierprotein- + cis-dec-3-enoyl-[acyl-carrier protein] → CO2 + ACP + 3-oxo-cis-dodec-5-enoyl-[acyl-carrier protein]  (cytosol)
   Genes: NOEMGP_14440

15. 3-oxoacyl-[acyl-carrier-protein] reductase (n-C12:1), EC 1.1.1.100
   H+ + NADPH + 3-oxo-cis-dodec-5-enoyl-[acyl-carrier protein] ⇌ NADP + (R)-3-hydroxy-cis-dodec-5-enoyl-[acyl-carrier protein]  (cytosol)
   Genes: NOEMGP_14435

16. 3-oxoacyl-[acyl-carrier-protein] synthase (n-C14:1), EC 2.3.1.179, 2.3.1.41
   H+ + Malonyl-acyl-carrierprotein- + cis-dodec-5-enoyl-[acyl-carrier protein] → CO2 + ACP + 3-oxo-cis-myristol-7-eoyl-[acyl-carrier protein]  (cytosol)
   Genes: NOEMGP_14440

17. 3-oxoacyl-[acyl-carrier-protein] reductase (n-C14:1), EC 1.1.1.100
   H+ + NADPH + 3-oxo-cis-myristol-7-eoyl-[acyl-carrier protein] ⇌ NADP + (R)-3-hydroxy-cis-myristol-7-eoyl-[acyl-carrier protein]  (cytosol)
   Genes: NOEMGP_14435

18. 3-oxoacyl-[acyl-carrier-protein] synthase (n-C16:1), EC 2.3.1.179, 2.3.1.41
   H+ + Malonyl-acyl-carrierprotein- + Tetradecenoyl-ACP → CO2 + ACP + 3-oxo-cis-palm-9-eoyl-[acyl-carrier protein]  (cytosol)
   Genes: NOEMGP_14440

19. 3-oxoacyl-[acyl-carrier-protein] reductase (n-C16:1), EC 1.1.1.100
   H+ + NADPH + 3-oxo-cis-palm-9-eoyl-[acyl-carrier protein] ⇌ NADP + (R)-3-hydroxy-cis-palm-9-eoyl-[acyl-carrier protein]  (cytosol)
   Genes: NOEMGP_14435

20. 3-oxoacyl-[acyl-carrier-protein] synthase (n-C18:0), EC 2.3.1.179, 2.3.1.41
   H+ + Malonyl-acyl-carrierprotein- + Palmitoyl-ACP → CO2 + ACP + 3-Oxooctadecanoyl-[acyl-carrier protein]  (cytosol)
   Genes: NOEMGP_14440

21. 3-oxoacyl-[acyl-carrier-protein] reductase (n-C18:0), EC 1.1.1.100
   H+ + NADPH + 3-Oxooctadecanoyl-[acyl-carrier protein] ⇌ NADP + R-3-Hydroxyoctadecanoyl-acyl-carrierprotein-  (cytosol)
   Genes: NOEMGP_14435

22. 3-oxoacyl-[acyl-carrier-protein] synthase (n-C18:1), EC 2.3.1.179, 2.3.1.41
   H+ + Malonyl-acyl-carrierprotein- + Hexadecenoyl-ACP → CO2 + ACP + 3-oxo-cis-vacc-11-enoyl-[acyl-carrier protein]  (cytosol)
   Genes: NOEMGP_14440

23. 3-oxoacyl-[acyl-carrier-protein] reductase (n-C18:1), EC 1.1.1.100
   H+ + NADPH + 3-oxo-cis-vacc-11-enoyl-[acyl-carrier protein] ⇌ NADP + (R)-3-hydroxy-cis-vacc-11-enoyl-[acyl-carrier protein]  (cytosol)
   Genes: NOEMGP_14435

24. b-ketoacyl synthetase (Iso-C14:0), EC 2.3.1.179, 2.3.1.41
   12 H+ + 8 NADPH + 4 Malonyl-acyl-carrierprotein- + Iso-C6:0 ACP → 4 CO2 + 4 H2O + 8 NADP + 4 ACP + Iso-C14:0 ACP  (cytosol)
   Genes: NOEMGP_14440

25. b-ketoacyl synthetase (Iso-C15:0), EC 2.3.1.179, 2.3.1.41
   12 H+ + 8 NADPH + 4 Malonyl-acyl-carrierprotein- + Iso-C7:0 ACP → 4 CO2 + 4 H2O + 8 NADP + 4 ACP + iso-C15:0 ACP  (cytosol)
   Genes: NOEMGP_14440

26. b-ketoacyl synthetase (C15:0), EC 2.3.1.179, 2.3.1.41
   15 H+ + 10 NADPH + 5 Malonyl-acyl-carrierprotein- + Fatty Acid (n-C5:0 ACP) → 5 CO2 + 5 H2O + 10 NADP + 5 ACP + pentadecanoyl-ACP (n-C15:0ACP)  (cytosol)
   Genes: NOEMGP_14440

27. b-ketoacyl synthetase (Iso-C16:0), EC 2.3.1.179, 2.3.1.41
   15 H+ + 10 NADPH + 5 Malonyl-acyl-carrierprotein- + Iso-C6:0 ACP → 5 CO2 + 5 H2O + 10 NADP + 5 ACP + Iso-C16:0 ACP  (cytosol)
   Genes: NOEMGP_14440

28. b-ketoacyl synthetase (C17:0), EC 2.3.1.179, 2.3.1.41
   18 H+ + 12 NADPH + 6 Malonyl-acyl-carrierprotein- + Fatty Acid (n-C5:0 ACP) → 6 CO2 + 6 H2O + 12 NADP + 6 ACP + heptadecanoyl-ACP (n-C17:0ACP)  (cytosol)
   Genes: NOEMGP_14440

29. MALONYL-ACPDECARBOX-RXN, EC 2.3.1.179, 2.3.1.41
   H+ + Malonyl-acyl-carrierprotein- → CO2 + Acetyl-ACP  (cytosol)
   Genes: NOEMGP_14440

30. Acyl-[acyl-carrier-protein]:malonyl-[acyl-carrier-protein] C-acyltransferase (decarboxylating), EC 2.3.1.179, 2.3.1.41
   H+ + Malonyl-acyl-carrierprotein- + Acetyl-ACP → CO2 + Acetoacetyl-ACP + ACP  (cytosol)
   Genes: NOEMGP_14415 or NOEMGP_14440